Vitamin B12 metabolism in Prevotella oralis ATCC 33269
Subsystem of AGORA 1.03 Prevotella oralis ATCC 33269, a genome-scale metabolic model of Prevotella oralis ATCC 33269. It holds 11 reactions and 7 genes.

1. Cobinamide adenyltransferase, EC 2.5.1.17
   ATP + Cobinamide + H+ <-> Adenosyl cobinamide + triphosphate(5-)  (cytosol)
   Genes: unknown gene

2. Adenosyl cobinamide kinase, EC 2.7.1.156
   Adenosyl cobinamide + ATP -> Adenosyl cobinamide phosphate + ADP + H+  (cytosol)
   Genes: g.3533.peg.790

3. Adenosyl cobinamide phosphate guanyltransferase, EC 2.7.7.62
   Adenosyl cobinamide phosphate + GTP + H+ -> Adenosine-GDP-cobinamide + Diphosphate  (cytosol)
   Genes: 873533.3.peg.109

4. Adenosylcobalamin 5-phosphate synthase, EC 2.7.8.26
   Adenosine-GDP-cobinamide + N1-(alpha-D-ribosyl)-5,6-dimethylbenzimidazole -> Adenosylcobalamin + GMP + H+  (cytosol)
   Genes: 873533.3.peg.111

5. Adenosyl cobinamide kinase (GTP)
   Adenosyl cobinamide + GTP -> Adenosyl cobinamide phosphate + GDP + H+  (cytosol)
   Genes: g.3533.peg.790

6. precorrin-8X methylmutase, EC 5.4.99.60
   cobalt-precorrin 8 <-> Cobyrinate  (cytosol)
   Genes: g.3533.peg.1183

7. Oxygen Independent coproporphyrinogen-III oxidase, EC 1.3.98.3, 1.3.99.22
   2 S-Adenosyl-L-methionine + Coproporphyrinogen III -> 2 CO2 + 2 5-Deoxyadenosine + 2 L-methionine + Protoporphyrinogen IX  (cytosol)
   Genes: g.3533.peg.304

8. cob(II)yrinic acid a,c-diamide reductase
   2 Cob(II)yrinate a,c diamide + NADH -> 2 Cob(I)yrinate a,c diamide + H+ + NAD+  (cytosol)
   Genes: 873533.3.peg.927

9. cob(I)yrinic acid a,c-diamide adenosyltransferase, EC 2.5.1.17
   ATP + Cob(I)yrinate a,c diamide + H+ -> Adenosyl cobyrinate diamide + triphosphate(5-)  (cytosol)
   Genes: 873533.3.peg.927

10. precorrin-8X methylmutase, EC 5.4.99.61
   H+ + Precorrin 8 -> Hydrogenobyrinate  (cytosol)
   Genes: g.3533.peg.1183

11. alpha-ribazole 5-phosphate phosphatase, EC 3.1.3.73
   N1-(5-Phospho-alpha-D-ribosyl)-5,6-dimethylbenzimidazole + H2O -> phosphate + N1-(alpha-D-ribosyl)-5,6-dimethylbenzimidazole  (cytosol)
   Genes: g.3533.peg.522

Genes: 873533.3.peg.109, g.3533.peg.790, 873533.3.peg.111, g.3533.peg.1183, g.3533.peg.304, 873533.3.peg.927, g.3533.peg.522